AGORA2 Bacillus cereus G9842: Tetrahydrobiopterin metabolism
Organism: Bacillus cereus G9842
4 reactions and 4 genes.

reaction | equation | compartment | EC | gene rule | PMID
GTPCI: GTP Cyclohydrolase I | GTP + Water -> 7,8-dihydroneopterin 3-triphosphate(4-) + Formate + proton | cytosol | 3.5.4.16 | 405531.7.1409_1.peg | -
THBPT4ACAMDASE: Tetrahydrobiopterin-4A-Carbinolamine Dehydratase | 4a-hydroxytetrahydrobiopterin -> 6,7-dihydrobiopterin + Water | cytosol | - | 6666666.58845.peg.4400 | -
DHPR: 6, 7-Dihydropteridine Reductase | 6,7-dihydrobiopterin + proton + Nicotinamide adenine dinucleotide - reduced -> Nicotinamide adenine dinucleotide + 5,6,7,8-tetrahydrobiopterin | cytosol | 1.5.1.34 | 6666666.58845.peg.3271 or 6666666.58845.peg.2970 | -
r0398: NADPH:6, 7-Dihydropteridine Oxidoreductase Ec:1.5.1.34 | 6,7-dihydrobiopterin + proton + Nicotinamide adenine dinucleotide phosphate - reduced -> Nicotinamide adenine dinucleotide phosphate + 5,6,7,8-tetrahydrobiopterin | cytosol | - | 6666666.58845.peg.3271 or 6666666.58845.peg.2970 | -